One subsystem of Model Exported from COBRA Toolbox (CarolinSchulte/Rlv3481-lifestyles), a genome-scale metabolic model of an organism or community that the file does not name: 10 reactions and 7 genes.

1. 1-deoxy-D-xylulose-5-phosphate synthase, EC 2.2.1.7
   Pyruvate + H+ + Glyceraldehyde3-phosphate -> CO2 + 1-deoxy-D-xylulose5-phosphate  (cytosol_0)
   Genes: RL_RS05065
   Note: Gene required for growth on minimal media

2. 1-deoxy-D-xylulose 5-phosphate reductoisomerase, EC 1.1.1.267
   NADPH + H+ + 1-deoxy-D-xylulose5-phosphate -> NADP + 2-C-methyl-D-erythritol4-phosphate  (cytosol_0)
   Genes: RL_RS22555
   Note: Gene required for growth on minimal media

3. MEP cytidylyltransferase, EC 2.7.7.60
   CTP + H+ + 2-C-methyl-D-erythritol4-phosphate -> PPi + 4--cytidine5-diphospho-2-C-methyl-D-erythritol  (cytosol_0)
   Genes: RL_RS11670
   Note: Gene required for growth on minimal media

4. CDP-ME kinase, EC 2.7.1.148
   ATP + 4--cytidine5-diphospho-2-C-methyl-D-erythritol -> ADP + H+ + 2-phospho-4--cytidine5-diphospho-2-C-methyl-D-erythritol  (cytosol_0)
   Genes: RL_RS04875
   Note: Gene required for growth on minimal media

5. MECDP-synthase, EC 4.6.1.12
   2-phospho-4--cytidine5-diphospho-2-C-methyl-D-erythritol -> CMP + 2-C-methyl-D-erythritol2-4-cyclodiphosphate  (cytosol_0)
   Genes: RL_RS11670
   Note: Gene required for growth on minimal media

6. MECDPDH, EC 1.17.7.3
   NADH + 2-C-methyl-D-erythritol2-4-cyclodiphosphate -> H2O + NAD + 1-Hydroxy-2-methyl-2-butenyl 4-diphosphate  (cytosol_0)
   Genes: RL_RS23845
   Note: Gene required for growth on complete media

7. isopentenyl diphosphate oxidoreductase, EC 1.17.1.2
   NADPH + H+ + 1-Hydroxy-2-methyl-2-butenyl 4-diphosphate -> H2O + NADP + Isopentenyldiphosphate  (cytosol_0)
   Genes: RL_RS05350
   Note: Gene required for growth on minimal media

8. Dimethylallyl-diphosphate:isopentenyl-diphosphate, EC 2.5.1.1
   Isopentenyldiphosphate + DMAPP -> PPi + Geranyldiphosphate  (cytosol_0)
   Genes: RL_RS23835 or unknown gene
   Note: Gene non-essential for growth on minimal media with succinate

9. Geranyl-diphosphate:isopentenyl-diphosphate geranyltrans-transferase, EC 2.5.1.10
   Isopentenyldiphosphate + Geranyldiphosphate -> PPi + Farnesyldiphosphate  (cytosol_0)
   Genes: RL_RS23835 or unknown gene
   Note: Gene non-essential for growth on minimal media with succinate

10. 1-hydroxy-2-methyl-2-(E)-butenyl 4-diphosphate reductase (dmpp), EC 1.17.1.2
   NADH + H+ + 1-Hydroxy-2-methyl-2-butenyl 4-diphosphate -> H2O + NAD + DMAPP  (cytosol_0)
   Genes: RL_RS05350
   Note: Gene required for growth on minimal media

Subsystem: Ubiquinone biosynthesis